Glyoxylate and dicarboxylate metabolism in Escherichia coli EPECa12
Subsystem of AGORA2 Escherichia coli EPECa12, a genome-scale metabolic model of Escherichia coli EPECa12, version 2.01. It holds 21 reactions and 42 genes.

1. 2-Hydroxy-3-oxoadipate glyoxylate-lyase (carboxylating)
   2-Hydroxy-3-oxoadipate + Carbon dioxide ⇌ 2-Oxoglutarate + glyoxylate + proton  (cytosol)
   Genes: BD53_RS11845

2. glyoxalate carboligase, EC 4.1.1.47
   2 glyoxylate + proton → 2-Hydroxy-3-oxopropanoate + Carbon dioxide  (cytosol)
   Genes: WP_001096881.1 or BD53_RS20965

3. hydroxypyruvate isomerase, EC 5.3.1.22
   3-hydroxypyruvate ⇌ 2-Hydroxy-3-oxopropanoate  (cytosol)
   Genes: WP_000943582.1 or BD53_RS20960 or BD53_RS09590

4. tartronate semialdehyde reductase irreversible
   2-Hydroxy-3-oxopropanoate + proton + Nicotinamide adenine dinucleotide - reduced → D-glycerate + Nicotinamide adenine dinucleotide  (cytosol)
   Genes: (BD53_RS07295 or WP_000765839.1 or BD53_RS20955 or WP_001303675.1) or (WP_000765839.1 or BD53_RS07295 or BD53_RS20955 or WP_001303675.1)

5. Glycerate Kinase, EC 2.7.1.165, 2.7.1.31
   ATP + D-glycerate → D-Glycerate 2-phosphate + ADP + proton  (cytosol)
   Genes: BD53_RS14890 or WP_000789751.1 or BD53_RS11185

6. tartronate semialdehyde reductase, NADP, EC 1.1.1.60
   2-Hydroxy-3-oxopropanoate + proton + Nicotinamide adenine dinucleotide phosphate - reduced ⇌ D-glycerate + Nicotinamide adenine dinucleotide phosphate  (cytosol)
   Genes: (WP_001303675.1 or BD53_RS20955 or WP_000765839.1 or BD53_RS07295) or (BD53_RS20955 or WP_001303675.1 or WP_000765839.1 or BD53_RS07295)

7. Glyoxylate Oxidase
   glyoxylate + Water + Nicotinamide adenine dinucleotide → 2 proton + Nicotinamide adenine dinucleotide - reduced + oxalate(2-)  (cytosol)
   Genes: WP_001075711.1 or WP_000153502.1 or WP_000115944.1 or WP_000183978.1

8. Glyoxylate synthase, reversible, EC 2.3.3.9
   Coenzyme A + proton + L-malate ⇌ Acetyl-CoA + glyoxylate + Water  (cytosol)
   Genes: 670896.3.3458_45.peg or 670896.3.4617_44.peg

9. Formate Dehydrogenase, EC 1.2.1.2
   Formate + Nicotinamide adenine dinucleotide → Carbon dioxide + Nicotinamide adenine dinucleotide - reduced  (cytosol)
   Genes: BD53_RS15735 or (BD53_RS15750 or BD53_RS15745) or BD53_RS15740 or BD53_RS15610 or (BD53_RS03350 or BD53_RS03355) or BD53_RS03365 or BD53_RS03360 or BD53_RS03345

10. Formamide hydro-lyase
   Formamide ⇌ hydrogen cyanide + Water  (cytosol)
   Genes: BD53_RS01845

11. Glycolaldehyde dehydrogenase, EC 1.2.1.21
   glycolaldehyde + Water + Nicotinamide adenine dinucleotide ⇌ glycolate + 2 proton + Nicotinamide adenine dinucleotide - reduced  (cytosol)
   Genes: BD53_RS16115

12. Glycolate oxidase, EC 1.1.3.15
   glycolate + O2 → glyoxylate + Hydrogen peroxide  (cytosol)
   Genes: WP_000026117.1 or (BD53_RS08035 and unknown gene)

13. Glycolate oxidase, EC 1.1.3.15
   glycolate + Ubiquinone-8 → glyoxylate + Ubiquinol-8  (cytosol)
   Genes: BD53_RS08045 and BD53_RS08035 and BD53_RS08040

14. Glycolate oxidase, EC 1.1.3.15
   glycolate + Menaquinone 8 → glyoxylate + Menaquinol 8  (cytosol)
   Genes: BD53_RS08045 and BD53_RS08035 and BD53_RS08040

15. Glycolate oxidase, EC 1.1.3.15
   2-Demethylmenaquinone 8 + glycolate → 2-Demethylmenaquinol 8 + glyoxylate  (cytosol)
   Genes: BD53_RS08040 and BD53_RS08045 and BD53_RS08035

16. lacaldehyde reductase (S-propane-1,2-diol forming), EC 1.1.1.77
   proton + (S)-lactaldehyde + Nicotinamide adenine dinucleotide - reduced ⇌ (S)-propane-1,2-diol + Nicotinamide adenine dinucleotide  (cytosol)
   Genes: (BD53_RS09285 or WP_000013588.1) or (BD53_RS09285 or WP_000013588.1)

17. Phosphoglycolate Phosphatase, EC 3.1.3.18
   2-phosphonatoglycolate(3-) + Water → glycolate + hydrogenphosphate  (cytosol)
   Genes: WP_001031708.1 or BD53_RS06085

18. (R,R)-tartrate carboxy-lyase (D-glycerate-forming), irreversible
   proton + L-tartrate → Carbon dioxide + D-glycerate  (cytosol)
   Genes: BD53_RS14090 and BD53_RS14090

19. L(+)-tartrate dehydratase, EC 4.2.1.32
   L-tartrate → Water + Oxaloacetate  (cytosol)
   Genes: BD53_RS07610 or BD53_RS07615

20. tartrate dehydrogenase, EC 1.1.1.93
   Nicotinamide adenine dinucleotide + L-tartrate ⇌ proton + Nicotinamide adenine dinucleotide - reduced + Oxaloglycolate  (cytosol)
   Genes: (BD53_RS14090 and BD53_RS14090) or BD53_RS14090

21. meso-Tartaric acid:NAD+ oxidoreductase, EC 1.1.1.93
   Nicotinamide adenine dinucleotide + meso-Tartrate ⇌ proton + Nicotinamide adenine dinucleotide - reduced + Oxaloglycolate  (cytosol)
   Genes: (BD53_RS14090 and BD53_RS14090) or BD53_RS14090